Gut microbiome atlas model msp_0387: D-Glutamine and D-glutamate metabolism
Organism: Firmicutes bacterium CAG:882 (metagenomic species pangenome msp_0387)
3 reactions.
The model file names no subsystems; reactions are grouped by the subsystem or pathway that their identifiers have in BiGG, VMH, KEGG or MetaCyc, so a group may be only a fragment of its pathway.

- L-Glutamate <-> D-Glutamate in the cytosol. L-Glutamate racemase (EC 5.1.1.3), no gene assigned.
- ATP + D-Glutamate + UDP-N-acetylmuramoyl-L-alanine -> ADP + Phosphate + H+ + UDP-N-acetylmuramoyl-L-alanyl-D-glutamate in the cytosol. UDP-N-acetylmuramoyl-L-alanine:D-glutamate ligase(ADP-forming) (EC 6.3.2.9), no gene assigned.
- ATP + L-Alanine + UDP-MurNAc -> ADP + Phosphate + H+ + UDP-N-acetylmuramoyl-L-alanine in the cytosol. UDP-N-acetylmuramate:L-alanine ligase (ADP-forming) (EC 6.3.2.8), no gene assigned.